Ubiquinone and other terpenoid-quinone biosynthesis in Streptococcus pneumoniae England14 9
Subsystem of AGORA2 Streptococcus pneumoniae England14 9, a genome-scale metabolic model of Streptococcus pneumoniae England14 9, version 2.01. It holds 21 reactions and 1 gene.

1. oxidoreductase (2OMMBOX), EC 1.14.13.-
   2-Octaprenyl-3-methyl-6-methoxy-1,4-benzoquinone + Nicotinamide adenine dinucleotide phosphate - reduced + O2 -> Water + Nicotinamide adenine dinucleotide phosphate + 2-Octaprenyl-3-methyl-5-hydroxy-6-methoxy-1,4-benzoquinone  (cytosol)

2. 3-demethylubiquinone-9 3-o-methyltransferase (DMQMT2), EC 2.1.1.64
   S-Adenosyl-L-methionine + 2-Octaprenyl-3-methyl-5-hydroxy-6-methoxy-1,4-benzoquinone <-> S-Adenosyl-L-homocysteine + Ubiquinone-8  (cytosol)

3. S-adenosylmethione:2-demthylmenaquinone methyltransferase (menaquinone 7), reversed (AMMQT7rev), EC 2.1.1.163
   S-Adenosyl-L-homocysteine + proton + Menaquinone 7 -> 2-Demethylmenaquinone 7 + S-Adenosyl-L-methionine  (cytosol)

4. 1,4-dihydroxy-2-naphthoate polyprenyltransferase (DHNAOT7), EC 2.5.1.74
   2-Demethylmenaquinone 7 + Carbon dioxide + Nicotinamide adenine dinucleotide - reduced + Diphosphate -> 1,4-Dihydroxy-2-naphthoate + all-trans-Heptaprenyl diphosphate + Nicotinamide adenine dinucleotide  (cytosol)

5. 1,4-dihydroxy-2-naphthoate octaprenyltransferase (DHNAOT4), EC 2.5.1.74
   1,4-Dihydroxy-2-naphthoate + proton + all-trans-Octaprenyl diphosphate -> 2-Demethylmenaquinol 8 + Carbon dioxide + Diphosphate  (cytosol)

6. S-adenosylmethione:2-demthylmenaquinone methyltransferase (menaquinone 8) (AMMQT8r)
   2-Demethylmenaquinone 8 + S-Adenosyl-L-methionine <-> S-Adenosyl-L-homocysteine + proton + Menaquinone 8  (cytosol)
   Genes: 1069625.3.1485.peg

7. 3-Dimethylubiquinonol 3-methyltransferase (DMQMT), EC 2.1.1.64
   2-Octaprenyl-3-methyl-5-hydroxy-6-methoxy-1,4-benzoquinol + S-Adenosyl-L-methionine -> S-Adenosyl-L-homocysteine + proton + Ubiquinol-8  (cytosol)

8. 2-octaprenyl-6-hydroxyphenol methylase (OHPHM), EC 2.1.1.222, 2.1.1.64
   2-Octaprenyl-6-hydroxyphenol + S-Adenosyl-L-methionine -> 2-Octaprenyl-6-methoxyphenol + S-Adenosyl-L-homocysteine + proton  (cytosol)

9. 2-octaprenyl-6-methoxyphenol hydroxylase (2OMPHH), EC 1.14.13.-
   2-Octaprenyl-6-methoxyphenol + O2 -> 2-Octaprenyl-6-methoxy-1,4-benzoquinone + Water  (cytosol)

10. 2-octaprenyl-6-methoxyphenol hydroxylase (anaerobic) (OMPHHX3), EC 1.14.13.-
   2-Octaprenyl-6-methoxyphenol + 2 ATP + 3 Water + Nicotinamide adenine dinucleotide -> 2-Octaprenyl-6-methoxy-1,4-benzoquinol + 2 ADP + 3 proton + Nicotinamide adenine dinucleotide - reduced + 2 hydrogenphosphate  (cytosol)

11. 2-Octaprenyl-6-methoxy-benzoquinol methylase (OMBZLM), EC 2.1.1.201
   2-Octaprenyl-6-methoxy-1,4-benzoquinol + S-Adenosyl-L-methionine -> 2-Octaprenyl-3-methyl-6-methoxy- 1,4-benzoquinol + S-Adenosyl-L-homocysteine + proton  (cytosol)

12. 2-Octaprenyl-3-methyl-6-methoxy-1,4-benzoquinol hydroxylase (anaerobic) (OMMBLHX3), EC 1.14.13.-
   2-Octaprenyl-3-methyl-6-methoxy- 1,4-benzoquinol + 2 ATP + 3 Water + Nicotinamide adenine dinucleotide -> 2-Octaprenyl-3-methyl-5-hydroxy-6-methoxy-1,4-benzoquinol + 2 ADP + 3 proton + Nicotinamide adenine dinucleotide - reduced + 2 hydrogenphosphate  (cytosol)

13. Chorismate pyruvate lyase (CHRPL), EC 4.1.3.40
   chorismate -> 4-hydroxybenzoate + Pyruvate  (cytosol)

14. Hydroxybenzoate octaprenyltransferase (HBZOPT), EC 2.5.1.39
   4-hydroxybenzoate + all-trans-Octaprenyl diphosphate -> 3-Octaprenyl-4-hydroxybenzoate + Diphosphate  (cytosol)

15. Octaprenyl-hydroxybenzoate decarboxylase (OPHBDC), EC 4.1.1.-
   3-Octaprenyl-4-hydroxybenzoate + proton -> 2-Octaprenylphenol + Carbon dioxide  (cytosol)

16. 2-Octaprenylphenol hydroxylase (anaerobic) (OPHHX3)
   2-Octaprenylphenol + 2 ATP + 3 Water + Nicotinamide adenine dinucleotide -> 2-Octaprenyl-6-hydroxyphenol + 2 ADP + 3 proton + Nicotinamide adenine dinucleotide - reduced + 2 hydrogenphosphate  (cytosol)

17. 2 succinyl 6 hydroxy 2 4 cyclohexadiene 1 carboxylate synthase (2S6HCC), EC 4.2.99.20, 2.2.1.9
   2-Oxoglutarate + proton + Isochorismate <-> 2-Succinyl-6-hydroxy-2,4-cyclohexadiene-1-carboxylate + Carbon dioxide + Pyruvate  (cytosol)

18. O-succinylbenzoate-CoA synthase (SUCBZS), EC 4.2.1.-
   2-Succinyl-6-hydroxy-2,4-cyclohexadiene-1-carboxylate -> Water + o-Succinylbenzoate  (cytosol)

19. o-succinylbenzoate-CoA ligase (SUCBZL), EC 6.2.1.26
   ATP + Coenzyme A + o-Succinylbenzoate -> AMP + Diphosphate + O-Succinylbenzoyl-CoA  (cytosol)

20. naphthoate synthase (NPHS), EC 4.1.3.36
   O-Succinylbenzoyl-CoA -> Coenzyme A + 1,4-Dihydroxy-2-naphthoate  (cytosol)

21. isochorismate synthase (ICHORS), EC 5.4.99.6
   chorismate <-> Isochorismate  (cytosol)